Biosynthesis of vancomycin group antibiotics in Rickettsia bellii (strain OSU 85-389)
Subsystem of Path2Models BMID000000140348, a genome-scale metabolic model of Rickettsia bellii (strain OSU 85-389). It holds 1 reaction.
The model assigns no subsystems; reactions are grouped by the KEGG pathway of their KEGG reaction, so a group may be only a fragment of its pathway. Arrows are two-way because the pipeline did not curate directions.

reaction | equation | compartment | EC | gene rule | PMID
MNXR5009_i: dTDPglucose 4,6-hydro-lyase | H2O + dTDP-4-dehydro-6-deoxy-alpha-D-glucose ⇌ dTDP-alpha-D-glucose | intracellular | 4.2.1.46 | - | -